Gut microbiome atlas model msp_0003: Butanoate metabolism
Organism: Bacteroides cellulosilyticus (metagenomic species pangenome msp_0003)
14 reactions.
The model file names no subsystems; reactions are grouped by the subsystem or pathway that their identifiers have in BiGG, VMH, KEGG or MetaCyc, so a group may be only a fragment of its pathway.

- NAD + CoA + Butanal → NADH + H+ + Butyryl-CoA in the cytosol. butyraldehyde:NAD+ oxidoreductase (CoA-acetylating) (EC 1.2.1.10, 1.2.1.57), no gene assigned.
- Phosphate + H+ + Butyryl-CoA ⇌ CoA + Butanoylphosphate in the cytosol. Butanoyl-CoA:orthophosphate butanoyltransferase (EC 2.3.1.19), no gene assigned.
- ADP + Butanoylphosphate → ATP + H+ + Butyrate in the cytosol. ATP:butyrate 1-phosphotransferase (EC 2.7.2.7), no gene assigned.
- Acetate + Butyryl-CoA → Acetyl-CoA + Butyrate in the cytosol. Butanoyl-CoA:acetate CoA-transferase (EC 2.8.3.8), no gene assigned.
- Acetyl-CoA + 4-Hydroxybutanoate ⇌ Acetate + 4-Hydroxybutyryl-CoA in the cytosol. acetyl-CoA: 4-hydroxybutanoate CoA transferase (EC 2.8.3.-), no gene assigned.
- 4-Hydroxybutyryl-CoA ⇌ H2O + 3-Butenoyl-CoA in the cytosol. 4-hydroxybutyryl-CoA dehydratase (EC 4.2.1.120), no gene assigned.
- 3-Butenoyl-CoA ⇌ Crotonyl-CoA in the cytosol. Vinylacetyl-CoA delta3-delta2-isomerase (EC 5.3.3.3), no gene assigned.
- NADH + H+ + 4-Oxobutanoate → NAD + 4-Hydroxybutanoate in the cytosol. 4-Hydroxybutanoate:NAD+ oxidoreductase (EC 1.1.1.61), no gene assigned.
- NADH + H+ + DTYL → NAD + ACTN in the cytosol. Acetoin:NAD+ oxidoreductase (EC 1.1.1.5, 1.1.1.4), no gene assigned.
- NADH + H+ + ACTN → NAD + (S,S)-2,3-Butanediol in the cytosol. (S,S)-Butane-2,3-diol:NAD+ oxidoreductase (EC 1.1.1.76), no gene assigned.
- NAD + BDOH ⇌ NADH + H+ + ACTN in the cytosol. (R,R)-Butane-2,3-diol:NAD+ oxidoreductase (EC 1.1.1.4), no gene assigned.
- NADH + H+ + Butanal → NAD + n-Butanol in the cytosol. rxn02527 (EC 1.1.1.-), no gene assigned.
- NADPH + H+ + Butanal ⇌ NADP + n-Butanol in the cytosol. rxn02528 (EC 1.1.1.-), no gene assigned.
- H2O + NAD + 3-Butyn-1-al → NADH + 2 H+ + 3-Butynoate in the cytosol. 3-Butyn-1-al:NAD+ oxidoreductase (EC 1.2.1.3), no gene assigned.